Cardiolipin Biosynthesis CL(i-15:0/17:0/17:0/a-25:0) (SMP0317656, PW323323)

Organism: Mus musculus
Category: Metabolite Pathway / Metabolic
Propagated by homology from PW239349

Description
Cardiolipin (CL) is an important component of the inner mitochondrial membrane where it constitutes about 20% of the total lipid composition. It is essential for the optimal function of numerous enzymes that are involved in mitochondrial energy metabolism (Wikipedia). Cardiolipin biosynthesis occurs mainly in the mitochondria, but there also exists an alternative synthesis route for CDP-diacylglycerol that takes place in the endoplasmic reticulum. This second route may supplement this pathway. All membrane-localized enzymes are coloured dark green in the image. First, dihydroxyacetone phosphate (or glycerone phosphate) from glycolysis is used by the cytosolic enzyme glycerol-3-phosphate dehydrogenase [NAD(+)] to synthesize sn-glycerol 3-phosphate. Second, the mitochondrial outer membrane enzyme glycerol-3-phosphate acyltransferase esterifies an acyl-group to the sn-1 position of sn-glycerol 3-phosphate to form 1-acyl-sn-glycerol 3-phosphate (lysophosphatidic acid or LPA). Third, the enzyme 1-acyl-sn-glycerol-3-phosphate acyltransferase converts LPA into phosphatidic acid (PA or 1,2-diacyl-sn-glycerol 3-phosphate) by esterifying an acyl-group to the sn-2 position of the glycerol backbone. PA is then transferred to the inner mitochondrial membrane to continue cardiolipin synthesis. Fourth, magnesium-dependent phosphatidate cytidylyltransferase catalyzes the conversion of PA into CDP-diacylglycerol. Fifth, CDP-diacylglycerol--glycerol-3-phosphate 3-phosphatidyltransferase synthesizes phosphatidylglycerophosphate (PGP). Sixth, phosphatidylglycerophosphatase and protein-tyrosine phosphatase dephosphorylates PGP to form phosphatidylglycerol (PG). Last, cardiolipin synthase catalyzes the synthesis of cardiolipin by transferring a phosphatidyl group from a second CDP-diacylglycerol to PG. It requires a divalent metal cation cofactor.

Proteins
Glycerol-3-phosphate dehydrogenase [NAD(+)], cytoplasmic (Gpd1, P13707); Glycerol-3-phosphate dehydrogenase [NAD(+)], cytoplasmic (Gpd1, Q5DTS5); 1-Acyl-sn-glycerol-3-phosphate acyltransferase epsilon (Agpat5, Q9D1E8); 1-acyl-sn-glycerol-3-phosphate acyltransferase epsilon (Agpat5, Q8CGN6); Phosphatidate cytidylyltransferase 2 (Cds2, Q99L43); Phosphatidate cytidylyltransferase 2 (Cds2, Q6NSU1); CDP-diacylglycerol--glycerol-3-phosphate 3-phosphatidyltransferase, mitochondrial (Pgs1, Q8BHF7); CDP-diacylglycerol--glycerol-3-phosphate 3-phosphatidyltransferase, mitochondrial (Pgs1, Q8R4R7); Phosphatidylglycerophosphatase and protein-tyrosine phosphatase 1 (Ptpmt1, Q66GT5); Phosphatidylglycerophosphatase and protein-tyrosine phosphatase 1 (Ptpmt1, Q9D622); Glycerol-3-phosphate acyltransferase; Cardiolipin synthase

Genes in the diagram
Gpam, Crls1

Metabolites
Coenzyme A; Cytidine monophosphate; Cytidine triphosphate; Dihydroxyacetone phosphate; Glycerol 3-phosphate; Heptadecanoyl-CoA; Hydrogen Ion; Isopentadecanoyl-CoA; LysoPA(i-15:0/0:0); NAD; NADH; PG(16:0/16:0); Phosphate; Pyrophosphate; Water

Reactions among these elements
1. Dihydroxyacetone phosphate + NADH => Glycerol 3-phosphate + NAD; catalysed by Glycerol-3-phosphate dehydrogenase [NAD(+)], cytoplasmic (Gpd1)
2. Isopentadecanoyl-CoA + Glycerol 3-phosphate => Coenzyme A + LysoPA(i-15:0/0:0); catalysed by Glycerol-3-phosphate acyltransferase

References
PMID 3027100, PMID 3755721, PMID 3015943, PMID 1721057, PMID 16682971, PMID 16141072